CoA synthesis in Lachnospiraceae bacterium 7 1 58FAA
Subsystem of AGORA2 Lachnospiraceae bacterium 7 1 58FAA, a genome-scale metabolic model of Lachnospiraceae bacterium 7 1 58FAA, version 2.01. It holds 8 reactions and 6 genes.
Reactions are grouped by the subsystem they have in other AGORA2 strains.

reaction | equation | compartment | EC | gene rule | PMID
ACPS1: acyl-carrier protein synthase | apoprotein + CoA -> acyl carrier protein + H+ + adenosine 3,5-bismonophosphate(4-) | cytoplasm | 2.7.8.7 | - | -
DPRr: 2 dehydropantoate 2 reductase | 2-Dehydropantoate + H+ + NADPH <-> NADP+ + (R)-Pantoate | cytoplasm | 1.1.1.169 | HMPREF0995_RS15550 | -
PNTK: Pantothenate Kinase | ATP + (R)-Pantothenate -> D-4-Phosphopantothenate + ADP + H+ | cytoplasm | 2.7.1.33 | HMPREF0995_RS01615 or HMPREF0995_RS00695 or HMPREF0995_RS22530 | -
PPNCL3: Phosphopantothenate-Cysteine Ligase | D-4-Phosphopantothenate + ATP + L-cysteine -> N-((R)-4-Phosphopantothenoyl)-L-cysteine + AMP + H+ + Diphosphate | cytoplasm | 6.3.2.-, 6.3.2.5 | HMPREF0995_RS22520 | -
PPCDC: Phosphopantothenoylcysteine Decarboxylase | N-((R)-4-Phosphopantothenoyl)-L-cysteine + H+ -> CO2 + Pantetheine 4-phosphate | cytoplasm | 4.1.1.36 | HMPREF0995_RS22520 and HMPREF0995_RS22520 | -
PTPAT: Phosphopantetheine Adenylyltransferase (Ec 2.7.7.3) | ATP + H+ + Pantetheine 4-phosphate -> Dephospho-CoA + Diphosphate | cytoplasm | - | HMPREF0995_RS05685 | -
DPCOAK: Dephospho Coenzyme A Kinase | ATP + Dephospho-CoA -> ADP + CoA + H+ | cytoplasm | 2.7.1.24 | - | -
r0671: (R)-4-Phosphopantothenate:L-Cysteine Ligase Ec:6.3.2.5 | D-4-Phosphopantothenate + CTP + L-cysteine -> N-((R)-4-Phosphopantothenoyl)-L-cysteine + CMP + H+ + Diphosphate | cytoplasm | 6.3.2.5 | HMPREF0995_RS22520 | -

Genes: HMPREF0995_RS15550, HMPREF0995_RS01615, HMPREF0995_RS00695, HMPREF0995_RS22530, HMPREF0995_RS22520, HMPREF0995_RS05685